Pentose phosphate pathway in Carnobacterium maltaromaticum
Subsystem of 2751.0 (lanl/friendlyNets), a genome-scale metabolic model of Carnobacterium maltaromaticum. It holds 13 reactions and 16 genes.
The model file names no subsystems; reactions are grouped by the subsystem or pathway that their identifiers have in BiGG, VMH, KEGG or MetaCyc, so a group may be only a fragment of its pathway.

- ATP + D-Ribose -> ADP + H+ + ribose-5-phosphate in the cytosol. ATP:D-ribose 5-phosphotransferase (EC 2.7.1.15), encoded by WP_157455907.1.
- ribose-5-phosphate <-> D-Ribulose5-phosphate in the cytosol. D-ribose-5-phosphate aldose-ketose-isomerase (EC 5.3.1.6), encoded by WP_056998738.1 or WP_157454753.1.
- D-Ribulose5-phosphate <-> D-Xylulose5-phosphate in the cytosol. D-Ribulose-5-phosphate 3-epimerase (EC 5.1.3.1), encoded by WP_157455226.1.
- Glyceraldehyde3-phosphate + Sedoheptulose7-phosphate <-> ribose-5-phosphate + D-Xylulose5-phosphate in the cytosol. Sedoheptulose-7-phosphate:D-glyceraldehyde-3-phosphate glycolaldehyde transferase (EC 2.2.1.1), encoded by WP_157455446.1.
- ATP + ribose-5-phosphate <-> AMP + H+ + PRPP in the cytosol. ATP:D-ribose-5-phosphate diphosphotransferase (EC 2.7.6.1), encoded by WP_056999470.1 or QOS94_RS13745 [WP_010053989.1].
- Ribose 1-phosphate <-> ribose-5-phosphate in the cytosol. D-Ribose 1,5-phosphomutase (EC 5.4.2.2, 5.4.2.7), encoded by WP_157455858.1 or WP_157455248.1.
- 6-phospho-D-glucono-1-5-lactone + H2O -> H+ + 6-Phospho-D-gluconate in the cytosol. 6-Phospho-D-glucono-1,5-lactone lactonohydrolase (EC 3.1.1.31), encoded by WP_157454863.1.
- NADP + 6-Phospho-D-gluconate -> NADPH + CO2 + D-Ribulose5-phosphate in the cytosol. 6-Phospho-D-gluconate:NADP+ 2-oxidoreductase (decarboxylating) (EC 1.1.1.351, 1.1.1.44), encoded by WP_157454748.1 or gndA [WP_010054207.1].
- deoxyribose-1-phosphate <-> deoxyribose-5-phosphate in the cytosol. 2-Deoxy-D-ribose 1-phosphate 1,5-phosphomutase (EC 5.4.2.7), encoded by WP_157455858.1 or WP_157455248.1.
- deoxyribose-5-phosphate <-> Acetaldehyde + Glyceraldehyde3-phosphate in the cytosol. 2-deoxy-D-ribose-5-phosphate acetaldehyde-lyase (D-glyceraldehyde-3-phosphate-forming) (EC 4.1.2.4), encoded by WP_157455861.1 or deoC [WP_010053882.1].
- Sedoheptulose7-phosphate + Glyceraldehyde3-phosphate <-> D-fructose-6-phosphate + D-Erythrose4-phosphate in the cytosol. sedoheptulose-7-phosphate:D-glyceraldehyde-3-phosphate glyceronetransferase (EC 2.2.1.2), encoded by WP_157454524.1.
- ADP + H+ + deoxyribose-5-phosphate <-> Thyminose + ATP in the cytosol. Deoxyribokinase (EC 2.7.1.15), encoded by WP_157455907.1.
- ATP + GLCN -> ADP + H+ + 6-Phospho-D-gluconate in the cytosol. ATP:D-Gluconate 6-phosphotransferase (EC 2.7.1.12), encoded by WP_157454749.1.